Biosynthesis of nucleotide sugars - Mycoplasmopsis gallopavonis
KEGG pathway mgal01250
Organism: Mycoplasmopsis gallopavonis (Prokaryotes > Bacteria > Mycoplasmatota > Mycoplasmopsis)
Genes are placed on KEGG's reference pathway by orthology. The organism may not use every step.
Class: Pathway map

Reactions:
- alpha-D-Glucose => alpha-D-Glucose 6-phosphate. ATP + alpha-D-Glucose <=> ADP + alpha-D-Glucose 6-phosphate (R01786, EC 2.7.1.2). Catalysed by glucokinase: nanK (NCTC10186_00609).
- alpha-D-Glucose 6-phosphate <=> D-Fructose 6-phosphate (R13199, EC 5.3.1.9). Catalysed by glucose-6-phosphate isomerase: pgi (NCTC10186_00758).
